One subsystem of SRR9220534.asm1 (Gibbons-Lab/2021_microbiome_course_data), a genome-scale metabolic model of an organism or community that the file does not name: 3 reactions and 3 genes.
The model file names no subsystems; reactions are grouped by the subsystem or pathway that their identifiers have in BiGG, VMH, KEGG or MetaCyc, so a group may be only a fragment of its pathway.

1. Myo-inositol 1-phosphatase
   H2O + 1D-myo-Inositol 1-phosphate => Myo-Inositol + Phosphate  (cytosol)
   Genes: k141_64_271

2. UDP-N-acetylglucosamine diphosphorylase
   N-Acetyl-D-glucosamine 1-phosphate + UTP + H+ => Diphosphate + UDP-N-acetyl-D-glucosamine  (cytosol)
   Genes: k141_55_27

3. UDP-N-acetylglucosamine 1-carboxyvinyltransferase
   Phosphoenolpyruvate + UDP-N-acetyl-D-glucosamine => Phosphate + UDP-N-acetyl-3-O-(1-carboxyvinyl)-D-glucosamine  (cytosol)
   Genes: k141_99_78

Genes: k141_64_271, k141_99_78, k141_55_27

Subsystem: Cell Wall/Membrane/Envelope Metabolism